One subsystem of MD1_refined (SystemsBioinformatics/pub-data), a genome-scale metabolic model of Pseudomonas putida KT2440: 5 reactions and 5 genes.

- ATP + CoA + Propionate (n-C3:0) => AMP + Propanoyl-CoA + Diphosphate in the cytosol. Acetyl-CoA synthase (propionate) (EC 6.2.1.17), encoded by PP_2351.
- H2O + Oxaloacetate + Propanoyl-CoA => 2-Methylcitrate + CoA + H+ in the cytosol. 2-methylcitrate synthase (EC 2.3.3.5), encoded by PP_2335.
- 2-Methylcitrate => Cis-2-Methylaconitate + H2O in the cytosol. 2-methylcitrate dehydratase (EC 4.2.1.79), encoded by PP_2338.
- Cis-2-Methylaconitate + H2O <=> Methylisocitrate in the cytosol. 2-methylisocitrate dehydratase (EC 4.2.1.99), encoded by PP_2336.
- Methylisocitrate <=> Pyruvate + Succinate in the cytosol. Methylisocitrate lyase (EC 4.1.3.30), encoded by PP_2334.

Subsystem: Propanoate Metabolism